One subsystem of The Consensus Genome-Scale Metabolic Model of Yeast (hongzhonglu/yeast_GEM_multi_omics_analysis), a genome-scale metabolic model of Saccharomyces cerevisiae S288C: 54 reactions and 36 genes.

1. 2-methylcitrate synthase, EC 2.3.3.1
   H2O + oxaloacetate + propionyl-CoA -> 2-methylcitrate + CoA + H+  (mitochondrion)
   Genes: CIT3 [YPR001W]

2. 2-oxo-4-methyl-3-carboxypentanoate decarboxylation, EC 2.6.1.42
   (2S)-2-isopropyl-3-oxosuccinate + H+ -> 4-methyl-2-oxopentanoate + CO2  (mitochondrion)
   Genes: BAT1 [YHR208W]

3. leucine transaminase, EC 2.6.1.42
   2-oxoglutarate + L-leucine <-> 4-methyl-2-oxopentanoate + L-glutamate  (mitochondrion)
   Genes: BAT1 [YHR208W]

4. acteylornithine transaminase, EC 2.6.1.11
   2-acetamido-5-oxopentanoate + L-glutamate -> 2-oxoglutarate + N(2)-acetyl-L-ornithine  (mitochondrion)
   Genes: ARG8 [YOL140W]

5. isoleucine transaminase, EC 2.6.1.42
   2-oxoglutarate + L-isoleucine <-> (S)-3-methyl-2-oxopentanoate + L-glutamate  (mitochondrion)
   Genes: BAT1 [YHR208W]

6. aspartate transaminase, EC 2.6.1.1
   L-glutamate + oxaloacetate -> 2-oxoglutarate + L-aspartate  (mitochondrion)
   Genes: AAT1 [YKL106W]

7. L-alanine transaminase, EC 2.6.1.2
   2-oxoglutarate + L-alanine <-> L-glutamate + pyruvate  (mitochondrion)
   Genes: ALT1 [YLR089C]

8. N-acteylglutamate synthase, EC 2.3.1.1, 2.3.1.35
   acetyl-CoA + L-glutamate <-> CoA + H+ + N-acetyl-L-glutamate  (mitochondrion)
   Genes: ARG2 [YJL071W] or ARG7 [YMR062C]

9. acetylglutamate kinase, EC 1.2.1.38, 2.7.2.8
   ATP + N-acetyl-L-glutamate -> ADP + N-acetyl-L-gamma-glutamyl phosphate  (mitochondrion)
   Genes: ARG56 [YER069W]

10. N-acetyl-g-glutamyl-phosphate reductase, EC 1.2.1.38, 2.7.2.8
   H+ + N-acetyl-L-gamma-glutamyl phosphate + NADPH -> 2-acetamido-5-oxopentanoate + NADP(+) + phosphate  (mitochondrion)
   Genes: ARG56 [YER069W]

11. isocitrate dehydrogenase, EC 1.1.1.42
   isocitrate + NADP(+) -> 2-oxoglutarate + CO2 + NADPH  (mitochondrion)
   Genes: IDP1 [YDL066W]

12. L-erythro-4-hydroxyglutamate:2-oxoglutarate aminotransferase, EC 2.6.1.1
   2-oxoglutarate + erythro-4-hydroxy-L-glutamic acid -> 4-hydroxy-2-oxoglutarate + L-glutamate  (mitochondrion)
   Genes: AAT1 [YKL106W]

13. ornithine transacetylase, EC 2.3.1.1, 2.3.1.35
   L-glutamate + N(2)-acetyl-L-ornithine -> N-acetyl-L-glutamate + ornithine  (mitochondrion)
   Genes: ARG7 [YMR062C]

14. valine transaminase, mitochondiral, EC 2.6.1.42
   2-oxoglutarate + L-valine <-> 3-methyl-2-oxobutanoate + L-glutamate  (mitochondrion)
   Genes: BAT1 [YHR208W]

15. 2-isopropylmalate synthase, EC 2.3.3.13
   3-methyl-2-oxobutanoate + acetyl-CoA + H2O -> 2-isopropylmalate + CoA + H+  (mitochondrion)
   Genes: LEU4 [YNL104C]

16. homocitrate synthase, EC 2.3.3.14
   2-oxoglutarate + acetyl-CoA + H2O -> CoA + H+ + homocitrate  (mitochondrion)
   Genes: LYS21 [YDL131W] or LYS20 [YDL182W]

17. 2-methylcitrate dehydratase, EC 4.2.1.36
   homocitrate <-> but-1-ene-1,2,4-tricarboxylic acid + H2O  (mitochondrion)
   Genes: LYS4 [YDR234W]

18. homoacontinate hydratase, EC 4.2.1.36
   but-1-ene-1,2,4-tricarboxylic acid + H2O <-> homoisocitrate  (mitochondrion)
   Genes: ACO2 [YJL200C] or LYS4 [YDR234W]

19. homoisocitrate dehydrogenase, EC 1.1.1.87
   homoisocitrate + NAD -> 2-oxoadipic acid + CO2 + H+ + NADH  (mitochondrion)
   Genes: LYS12 [YIL094C]

20. 2-aceto-2-hydroxybutanoate synthase, EC 2.2.1.6
   2-oxobutanoate + H+ + pyruvate -> (S)-2-acetyl-2-hydroxybutanoate + CO2  (mitochondrion)
   Genes: (ILV6 [YCL009C] and ILV2 [YMR108W]) or ILV2 [YMR108W]

21. ketol-acid reductoisomerase (2-aceto-2-hydroxybutanoate), EC 1.1.1.86
   (S)-2-acetyl-2-hydroxybutanoate + H+ + NADPH -> (2R,3R)-2,3-dihydroxy-3-methylpentanoate + NADP(+)  (mitochondrion)
   Genes: ILV5 [YLR355C]

22. dihydroxy-acid dehydratase (2,3-dihydroxy-3-methylpentanoate), EC 4.2.1.9
   (2R,3R)-2,3-dihydroxy-3-methylpentanoate -> (S)-3-methyl-2-oxopentanoate + H2O  (mitochondrion)
   Genes: ILV3 [YJR016C]

23. acetolactate synthase, EC 2.2.1.6
   H+ + 2 pyruvate -> 2-acetyllactic acid + CO2  (mitochondrion)
   Genes: (ILV6 [YCL009C] and ILV2 [YMR108W]) or ILV2 [YMR108W]

24. acetohydroxy acid isomeroreductase, EC 1.1.1.86
   2-acetyllactic acid + H+ + NADPH -> (R)-2,3-dihydroxy-3-methylbutanoate + NADP(+)  (mitochondrion)
   Genes: ILV5 [YLR355C]

25. dihydroxy-acid dehydratase (2,3-dihydroxy-3-methylbutanoate), EC 4.2.1.9
   (R)-2,3-dihydroxy-3-methylbutanoate -> 3-methyl-2-oxobutanoate + H2O  (mitochondrion)
   Genes: ILV3 [YJR016C]

26. 3-isopropylmalate dehydratase, EC 4.2.1.33
   (2R,3S)-3-isopropylmalate <-> 2-isopropylmaleic acid + H2O  (cytoplasm)
   Genes: LEU1 [YGL009C]

27. 2-isopropylmalate hydratase, EC 4.2.1.33
   2-isopropylmaleic acid + H2O <-> 2-isopropylmalate  (cytoplasm)
   Genes: LEU1 [YGL009C]

28. 3-isopropylmalate dehydrogenase, EC 1.1.1.85
   (2R,3S)-3-isopropylmalate + NAD -> (2S)-2-isopropyl-3-oxosuccinate + H+ + NADH  (cytoplasm)
   Genes: LEU2 [YCL018W]

29. 2-oxo-4-methyl-3-carboxypentanoate decarboxylation, EC 2.6.1.42
   (2S)-2-isopropyl-3-oxosuccinate + H+ -> 4-methyl-2-oxopentanoate + CO2  (cytoplasm)
   Genes: BAT2 [YJR148W]

30. leucine transaminase, EC 2.6.1.42
   2-oxoglutarate + L-leucine <-> 4-methyl-2-oxopentanoate + L-glutamate  (cytoplasm)
   Genes: BAT2 [YJR148W]

31. 2-aminoadipate transaminase, EC 2.6.1.39, 2.6.1.57, 2.6.1.7
   2-oxoadipic acid + L-glutamate <-> 2-oxoglutarate + L-2-aminoadipate  (cytoplasm)
   Genes: YER152C or ARO8 [YGL202W] or BNA3 [YJL060W]

32. aspartate transaminase, EC 2.6.1.1
   2-oxoglutarate + L-aspartate <-> L-glutamate + oxaloacetate  (cytoplasm)
   Genes: AAT2 [YLR027C]

33. isoleucine transaminase, EC 2.6.1.42
   2-oxoglutarate + L-isoleucine <-> (S)-3-methyl-2-oxopentanoate + L-glutamate  (cytoplasm)
   Genes: BAT2 [YJR148W]

34. phenylalanine transaminase, EC 2.6.1.39, 2.6.1.57
   2-oxoglutarate + L-phenylalanine <-> keto-phenylpyruvate + L-glutamate  (cytoplasm)
   Genes: ARO8 [YGL202W]

35. tyrosine transaminase, EC 2.6.1.39, 2.6.1.57
   3-(4-hydroxyphenyl)pyruvate + L-glutamate <-> 2-oxoglutarate + L-tyrosine  (cytoplasm)
   Genes: ARO8 [YGL202W]

36. isocitrate dehydrogenase (NADP), EC 1.1.1.42
   isocitrate + NADP(+) <-> 2-oxoglutarate + CO2 + NADPH  (cytoplasm)
   Genes: IDP2 [YLR174W]

37. L-erythro-4-hydroxyglutamate:2-oxoglutarate aminotransferase, EC 2.6.1.1
   2-oxoglutarate + erythro-4-hydroxy-L-glutamic acid -> 4-hydroxy-2-oxoglutarate + L-glutamate  (cytoplasm)
   Genes: AAT2 [YLR027C]

38. valine transaminase, EC 2.6.1.42
   2-oxoglutarate + L-valine <-> 3-methyl-2-oxobutanoate + L-glutamate  (cytoplasm)
   Genes: BAT2 [YJR148W]

39. 2-isopropylmalate synthase, EC 2.3.3.13
   3-methyl-2-oxobutanoate + acetyl-CoA + H2O -> 2-isopropylmalate + CoA + H+  (cytoplasm)
   Genes: LEU4 [YNL104C] or LEU9 [YOR108W]

40. tryptophan transaminase, EC 2.6.1.39, 2.6.1.57
   2-oxoglutarate + L-tryptophan -> indole-3-pyruvate + L-glutamate  (cytoplasm)
   Genes: ARO8 [YGL202W]

41. aspartate kinase, EC 2.7.2.4
   ATP + L-aspartate -> 4-phospho-L-aspartate + ADP  (cytoplasm)
   Genes: HOM3 [YER052C]

42. aspartate-semialdehyde dehydrogenase, EC 1.2.1.11
   4-phospho-L-aspartate + H+ + NADPH -> L-aspartate 4-semialdehyde + NADP(+) + phosphate  (cytoplasm)
   Genes: HOM2 [YDR158W]

43. citrate synthase, EC 2.3.3.1
   acetyl-CoA + H2O + oxaloacetate -> citrate + CoA + H+  (mitochondrion)
   Genes: CIT1 [YNR001C] or CIT3 [YPR001W]

44. citrate to cis-aconitate(3-), EC 4.2.1.3
   citrate <-> cis-aconitate + H2O  (mitochondrion)
   Genes: ACO1 [YLR304C]

45. cis-aconitate(3-) to isocitrate, EC 4.2.1.3
   cis-aconitate + H2O <-> isocitrate  (mitochondrion)
   Genes: ACO1 [YLR304C]

46. isocitrate dehydrogenase (NAD+), EC 1.1.1.41
   isocitrate + NAD -> 2-oxoglutarate + CO2 + NADH  (mitochondrion)
   Genes: IDH1 [YNL037C] and IDH2 [YOR136W]

47. citrate to cis-aconitate(3-), cytoplasmic, EC 4.2.1.3
   citrate <-> cis-aconitate + H2O  (cytoplasm)
   Genes: ACO1 [YLR304C]

48. cis-aconitate(3-) to isocitrate, EC 4.2.1.3
   cis-aconitate + H2O <-> isocitrate  (cytoplasm)
   Genes: ACO1 [YLR304C]

49. homocitrate synthase, EC 2.3.3.14
   2-oxoglutarate + acetyl-CoA + H2O -> CoA + H+ + homocitrate  (nucleus)
   Genes: LYS21 [YDL131W] or LYS20 [YDL182W]

50. isocitrate dehydrogenase (NADP+), peroxisomal, EC 1.1.1.42
   isocitrate + NADP(+) -> 2-oxoglutarate + CO2 + NADPH  (peroxisome)
   Genes: IDP3 [YNL009W]

51. aspartate transaminase, EC 2.6.1.1
   2-oxoglutarate + L-aspartate <-> L-glutamate + oxaloacetate  (peroxisome)
   Genes: AAT2 [YLR027C]

52. tyrosine transaminase, EC 2.6.1.1
   3-(4-hydroxyphenyl)pyruvate + L-glutamate -> 2-oxoglutarate + L-tyrosine  (peroxisome)
   Genes: AAT2 [YLR027C]

53. L-erythro-4-hydroxyglutamate:2-oxoglutarate aminotransferase, EC 2.6.1.1
   2-oxoglutarate + erythro-4-hydroxy-L-glutamic acid -> 4-hydroxy-2-oxoglutarate + L-glutamate  (peroxisome)
   Genes: AAT2 [YLR027C]

54. citrate synthase, peroxisomal, EC 2.3.3.16
   acetyl-CoA + H2O + oxaloacetate -> citrate + CoA + H+  (peroxisome)
   Genes: CIT2 [YCR005C]

Genes: ILV6, ILV2, YER152C, ARO8, BNA3, LEU1, LEU4, LEU9, LYS4, CIT3, BAT2, BAT1, LEU2, ILV5, ARG56, ARG8, HOM3, AAT2, AAT1, HOM2, ACO1, CIT1, CIT2, ILV3, ACO2, LYS21, LYS20, LYS12, IDH1, IDH2, IDP2, IDP3, ALT1, ARG2, ARG7, IDP1

Subsystem: 2-Oxocarboxylic acid metabolism